One subsystem of backUp (SysBioChalmers/LiverCellMetabolismSimulation), a genome-scale metabolic model of Homo sapiens: 8 reactions and 3 genes.

- (3S)-citramalyl-CoA ⇌ H2O + itaconyl-CoA in the mitochondrion. HMR_8664 (EC 4.2.1.56), no gene assigned.
- CoA + GTP + itaconate ⇌ GDP + itaconyl-CoA + Pi in the mitochondrion. HMR_8662 (EC 6.2.1.5), encoded by SUCLA2 or SUCLG1 or SUCLG2.
- ADP + itaconyl-CoA + Pi ⇌ ATP + CoA + itaconate in the mitochondrion. HMR_8663 (EC 6.2.1.5), encoded by SUCLA2 or SUCLG1 or SUCLG2.
- (3S)-citramalyl-CoA ⇌ H2O + mesaconyl-CoA in the mitochondrion. HMR_8665 (EC 4.2.1.56), no gene assigned.
- ADP + mesaconyl-CoA + Pi ⇌ ATP + CoA + mesaconate in the mitochondrion. HMR_8667 (EC 6.2.1.5), encoded by SUCLA2 or SUCLG1 or SUCLG2.
- CoA + GTP + mesaconate ⇌ GDP + mesaconyl-CoA + Pi in the mitochondrion. HMR_8668 (EC 6.2.1.5), encoded by SUCLA2 or SUCLG1 or SUCLG2.
- H2O + mesaconyl-CoA → acetyl-CoA + pyruvate in the mitochondrion. HMR_8669, no gene assigned.
- (3S)-citramalyl-CoA → acetyl-CoA + pyruvate in the mitochondrion. HMR_8666 (EC 4.1.3.25), no gene assigned.

Genes: SUCLA2, SUCLG1, SUCLG2

Subsystem: C5-branched dibasic acid metabolism